blankName (saracardoso/Metabolic_Models): Beta oxidation of di-unsaturated fatty acids (n-6) (peroxisomal)
Organism: Homo sapiens
19 reactions and 11 genes.

1. MAR03301, EC 1.3.3.6
   linoleoyl-CoA + O2 -> H2O2 + trans,cis,cis-2,9,12-octadecatrienoyl-CoA  (peroxisome)
   Genes: ACOX3 or ACOX1
   Evidence: PMID 8973539, 10407780, 11356167

2. MAR03302, EC 4.2.1.17
   H2O + trans,cis,cis-2,9,12-octadecatrienoyl-CoA -> (3S)-3-hydroxylinoleoyl-CoA  (peroxisome)
   Genes: HADHA and EHHADH and ECI1 and ECI2
   Evidence: PMID 9920399, 10407780, 7923814, 9568246

3. MAR03304, EC 1.1.1.35, 1.1.1.211
   (3S)-3-hydroxylinoleoyl-CoA + NAD+ -> 3-oxolinoleoyl-CoA + H+ + NADH  (peroxisome)
   Genes: ACAA1 and EHHADH and HSD17B4
   Evidence: PMID 7846063

4. MAR03305, EC 2.3.1.16
   3-oxolinoleoyl-CoA + CoA -> acetyl-CoA + cis,cis-palmito-7,10-dienoyl-CoA  (peroxisome)
   Genes: ACAA1 and MYO5B
   Evidence: PMID 10407780, 9920399, 7923814, 9568246

5. MAR03306, EC 1.3.3.6
   cis,cis-palmito-7,10-dienoyl-CoA + O2 -> H2O2 + trans,cis,cis-2,7,10-hexadecatrienoyl-CoA  (peroxisome)
   Genes: ACOX3 or ACOX1
   Evidence: PMID 8973539, 10407780, 11356167

6. MAR03307, EC 4.2.1.17
   H2O + trans,cis,cis-2,7,10-hexadecatrienoyl-CoA -> (3S)-3-hydroxy-cis,cis-palmito-7,10-dienoyl-CoA  (peroxisome)
   Genes: HADHA and EHHADH and ECI1 and ECI2
   Evidence: PMID 9920399, 9568246, 7923814, 10407780, 7775433, 10407780

7. MAR03309, EC 1.1.1.35, 1.1.1.211
   (3S)-3-hydroxy-cis,cis-palmito-7,10-dienoyl-CoA + NAD+ -> 3-oxo-cis,cis-7,10-hexadecadienoyl-CoA + H+ + NADH  (peroxisome)
   Genes: ACAA1 and EHHADH and HSD17B4
   Evidence: PMID 10407780, 7775433

8. MAR03310, EC 2.3.1.16
   3-oxo-cis,cis-7,10-hexadecadienoyl-CoA + CoA -> acetyl-CoA + cis,cis-myristo-5,8-dienoyl-CoA  (peroxisome)
   Genes: ACAA1 and MYO5B
   Evidence: PMID 10407780, 9568246, 7923814, 9920399, 7775433, 10407780

9. MAR03311, EC 1.3.3.6
   cis,cis-myristo-5,8-dienoyl-CoA + O2 -> H2O2 + trans-2-cis,cis-5,8-tetradecatrienoyl-CoA  (peroxisome)
   Genes: ACOX3 or ACOX1
   Evidence: PMID 8973539, 10407780, 11356167 Closed in the default model.

10. MAR03312, EC 4.2.1.17
   H2O + trans-2-cis,cis-5,8-tetradecatrienoyl-CoA -> 3(S)-hydroxy-(5Z,8Z)-tetradecadienoyl-CoA  (peroxisome)
   Genes: HADHA and EHHADH and ECI1 and ECI2
   Evidence: PMID 9920399, 10407780, 7923814, 9568246

11. MAR03314, EC 1.1.1.35, 1.1.1.211
   3(S)-hydroxy-(5Z,8Z)-tetradecadienoyl-CoA + NAD+ -> 3-oxo-cis,cis-5,8-tetradecadienoyl-CoA + H+ + NADH  (peroxisome)
   Genes: ACAA1 and EHHADH and HSD17B4
   Evidence: PMID 11451959

12. MAR03315, EC 2.3.1.16
   3-oxo-cis,cis-5,8-tetradecadienoyl-CoA + CoA -> acetyl-CoA + cis,cis-3,6-dodecadienoyl-CoA  (peroxisome)
   Genes: ACAA1 and MYO5B
   Evidence: PMID 10407780, 9920399, 7923814, 9568246

13. MAR03316, EC 5.3.3.8
   cis,cis-3,6-dodecadienoyl-CoA -> trans,cis-lauro-2,6-dienoyl-CoA  (peroxisome)
   Genes: HADHA and EHHADH and ECI1 and ECI2
   Evidence: PMID 10407780
   KEGG R04756; MetaNetX MNXR109096

14. MAR03317, EC 4.2.1.17
   H2O + trans,cis-lauro-2,6-dienoyl-CoA -> (3S)-3-hydroxydodec-cis-6-enoyl-CoA  (peroxisome)
   Genes: HADHA and EHHADH and ECI1 and ECI2
   Evidence: PMID 9920399, 10407780, 7923814, 9568246

15. MAR03319, EC 1.1.1.35, 1.1.1.211
   (3S)-3-hydroxydodec-cis-6-enoyl-CoA + NAD+ -> 3-oxolaur-6-cis-enoyl-CoA + H+ + NADH  (peroxisome)
   Genes: ACAA1 and EHHADH and HSD17B4

16. MAR03320, EC 2.3.1.16
   3-oxolaur-6-cis-enoyl-CoA + CoA -> 4-cis-decenoyl-CoA + acetyl-CoA  (peroxisome)
   Genes: ACAA1 and MYO5B
   Evidence: PMID 7923814, 9920399, 10407780, 9568246

17. MAR03321, EC 1.3.3.6
   4-cis-decenoyl-CoA -> 2-trans-4-cis-decadienoyl-CoA + 2 H+  (peroxisome)
   Genes: ACOX3 or ACOX1
   Evidence: PMID 8973539, 10407780, 11356167 Closed in the default model.

18. MAR03322, EC 1.3.1.34
   2-trans-4-cis-decadienoyl-CoA + H+ + NADH -> NAD+ + trans-3-decenoyl-CoA  (peroxisome)
   Genes: DECR1 or DECR2
   Evidence: PMID 7775433, 11356164
   MetaNetX MNXR124610

19. MAR03323, EC 5.3.3.8
   (2E)-decenoyl-CoA <-> trans-3-decenoyl-CoA  (peroxisome)
   Genes: HADHA and EHHADH and ECI1 and ECI2